A KEGG organism pathway
Organism: Micromonospora endophytica (Prokaryotes > Bacteria > Actinomycetota > Micromonospora)
The steps and any description are KEGG's general ones. This genome's genes are matched to them by orthology.
Only part of this genome's gene assignments is listed here.

Reaction sequence 1
(1) Pyruvate => (S)-2-Acetolactate. (S)-2-Acetolactate + CO2 <=> 2 Pyruvate (R00226, EC 2.2.1.6). Catalysed by acetolactate synthase I/II/III large subunit: ilvB (Jiend_14530); acetolactate synthase I/III small subunit: ilvH (Jiend_14520).
(2) (S)-2-Acetolactate <=> 3-Hydroxy-3-methyl-2-oxobutanoic acid (R05071, EC 1.1.1.86). Catalysed by ketol-acid reductoisomerase: ilvC (Jiend_14510).
(3) 3-Hydroxy-3-methyl-2-oxobutanoic acid => (R)-2,3-Dihydroxy-3-methylbutanoate. (R)-2,3-Dihydroxy-3-methylbutanoate + NADP+ <=> 3-Hydroxy-3-methyl-2-oxobutanoic acid + NADPH + H+ (R04440, EC 1.1.1.86). Catalysed by ketol-acid reductoisomerase: ilvC.
  Alternative to steps 2-3: (S)-2-Acetolactate => (R)-2,3-Dihydroxy-3-methylbutanoate. (R)-2,3-Dihydroxy-3-methylbutanoate + NADP+ <=> (S)-2-Acetolactate + NADPH + H+ (R04439, EC 1.1.1.86). Catalysed by ketol-acid reductoisomerase: ilvC.
(4) (R)-2,3-Dihydroxy-3-methylbutanoate => 3-Methyl-2-oxobutanoic acid. (R)-2,3-Dihydroxy-3-methylbutanoate <=> 3-Methyl-2-oxobutanoic acid + H2O (R04441, EC 4.2.1.9). Catalysed by dihydroxy-acid dehydratase: ilvD (Jiend_14560).
(5) 3-Methyl-2-oxobutanoic acid <=> L-Valine. L-Valine + 2-Oxoglutarate <=> 3-Methyl-2-oxobutanoic acid + L-Glutamate (R01214, EC 2.6.1.42). Catalysed by branched-chain amino acid aminotransferase: Jiend_14460.
(6) New starting compound: 2-Oxobutanoate => (S)-2-Aceto-2-hydroxybutanoate. Pyruvate + 2-Oxobutanoate <=> (S)-2-Aceto-2-hydroxybutanoate + CO2 (R08648, EC 2.2.1.6). Catalysed by acetolactate synthase I/II/III large subunit: ilvB; acetolactate synthase I/III small subunit: ilvH.
(7) (S)-2-Aceto-2-hydroxybutanoate <=> (R)-3-Hydroxy-3-methyl-2-oxopentanoate (R05069, EC 1.1.1.86). Catalysed by ketol-acid reductoisomerase: ilvC.
(8) (R)-3-Hydroxy-3-methyl-2-oxopentanoate => (R)-2,3-Dihydroxy-3-methylpentanoate. (R)-2,3-Dihydroxy-3-methylpentanoate + NADP+ <=> (R)-3-Hydroxy-3-methyl-2-oxopentanoate + NADPH + H+ (R05068, EC 1.1.1.86). Catalysed by ketol-acid reductoisomerase: ilvC.
(9) (R)-2,3-Dihydroxy-3-methylpentanoate => (S)-3-Methyl-2-oxopentanoic acid. (R)-2,3-Dihydroxy-3-methylpentanoate <=> (S)-3-Methyl-2-oxopentanoic acid + H2O (R05070, EC 4.2.1.9). Catalysed by dihydroxy-acid dehydratase: ilvD.
(10) (S)-3-Methyl-2-oxopentanoic acid <=> L-Isoleucine. L-Isoleucine + 2-Oxoglutarate <=> (S)-3-Methyl-2-oxopentanoic acid + L-Glutamate (R02199, EC 2.6.1.42). Catalysed by branched-chain amino acid aminotransferase: Jiend_14460.

Reaction sequence 2
(1) Oxaloacetate + Acetyl-CoA => Citrate. Citrate + CoA <=> Acetyl-CoA + H2O + Oxaloacetate (R00351, EC 2.3.3.1). Catalysed by citrate synthase: gltA (Jiend_00500), Jiend_23200.
(2) Citrate => Isocitrate. Citrate <=> cis-Aconitate + H2O (R01325, EC 4.2.1.3). Catalysed by aconitate hydratase: acnA (Jiend_47960). Then: Isocitrate <=> cis-Aconitate + H2O (R01900, EC 4.2.1.3). Catalysed by aconitate hydratase: acnA. Alternatively: Citrate <=> Isocitrate (R01324, EC 4.2.1.3). Catalysed by aconitate hydratase: acnA.
(3) Isocitrate => 2-Oxoglutarate. Isocitrate + NADP+ <=> Oxalosuccinate + NADPH + H+ (R01899, EC 1.1.1.42). Catalysed by isocitrate dehydrogenase: icd (Jiend_37210). Then: Oxalosuccinate <=> 2-Oxoglutarate + CO2 (R00268, EC 1.1.1.42). Catalysed by isocitrate dehydrogenase: icd. Alternatively: Isocitrate + NADP+ <=> 2-Oxoglutarate + CO2 + NADPH + H+ (R00267, EC 1.1.1.42). Catalysed by isocitrate dehydrogenase: icd.

Reaction sequence 3
(1) L-Glutamate => N-Acetyl-L-glutamate. Acetyl-CoA + L-Glutamate <=> CoA + N-Acetyl-L-glutamate (R00259, EC 2.3.1.1). Catalysed by amino-acid N-acetyltransferase: Jiend_19600; glutamate N-acetyltransferase / amino-acid N-acetyltransferase: argJ_1 (Jiend_05480), argJ_2 (Jiend_48400).
(2) N-Acetyl-L-glutamate => N-Acetyl-L-glutamate 5-phosphate. ATP + N-Acetyl-L-glutamate <=> ADP + N-Acetyl-L-glutamate 5-phosphate (R02649, EC 2.7.2.8). Catalysed by acetylglutamate kinase: argB (Jiend_05470), Jiend_51360.
(3) N-Acetyl-L-glutamate 5-phosphate => N-Acetyl-L-glutamate 5-semialdehyde. N-Acetyl-L-glutamate 5-semialdehyde + Orthophosphate + NADP+ <=> N-Acetyl-L-glutamate 5-phosphate + NADPH + H+ (R03443, EC 1.2.1.38). Catalysed by N-acetyl-gamma-glutamyl-phosphate reductase: argC (Jiend_05490).
(4) N-Acetyl-L-glutamate 5-semialdehyde => N-Acetylornithine. N-Acetylornithine + 2-Oxoglutarate <=> N-Acetyl-L-glutamate 5-semialdehyde + L-Glutamate (R02283, EC 2.6.1.11). Catalysed by acetylornithine/N-succinyldiaminopimelate aminotransferase: argD (Jiend_05460).
(5) N-Acetylornithine => L-Ornithine. N-Acetylornithine + L-Glutamate <=> L-Ornithine + N-Acetyl-L-glutamate (R02282, EC 2.3.1.35). Catalysed by glutamate N-acetyltransferase / amino-acid N-acetyltransferase: argJ_1, argJ_2.

Reaction sequence 4
(1) 3-Methyl-2-oxobutanoic acid + Acetyl-CoA => alpha-Isopropylmalate. alpha-Isopropylmalate + CoA <=> Acetyl-CoA + 3-Methyl-2-oxobutanoic acid + H2O (R01213, EC 2.3.3.13). Catalysed by 2-isopropylmalate synthase: leuA (Jiend_31890).
(2) alpha-Isopropylmalate => (2R,3S)-3-Isopropylmalate. alpha-Isopropylmalate <=> 2-Isopropylmaleate + H2O (R03968, EC 4.2.1.33). Catalysed by 3-isopropylmalate/(R)-2-methylmalate dehydratase large subunit: leuC (Jiend_14270); 3-isopropylmalate/(R)-2-methylmalate dehydratase small subunit: leuD (Jiend_14260). Then: (2R,3S)-3-Isopropylmalate <=> 2-Isopropylmaleate + H2O (R04001, EC 4.2.1.33). Catalysed by 3-isopropylmalate/(R)-2-methylmalate dehydratase large subunit: leuC; 3-isopropylmalate/(R)-2-methylmalate dehydratase small subunit: leuD.
(3) (2R,3S)-3-Isopropylmalate => 4-Methyl-2-oxopentanoate. (2R,3S)-3-Isopropylmalate + NAD+ <=> (2S)-2-Isopropyl-3-oxosuccinate + NADH + H+ (R04426, EC 1.1.1.85). Catalysed by 3-isopropylmalate dehydrogenase: leuB (Jiend_14470). Then: 4-Methyl-2-oxopentanoate + CO2 <=> (2S)-2-Isopropyl-3-oxosuccinate (R01652). Non-enzymatic.

Reaction sequence 5 (genes listed for only part of it)
(1) Pyruvate => (R)-2-Methylmalate. Reaction R07399.
(2) (R)-2-Methylmalate => 2-Methylmaleate. (R)-2-Methylmalate <=> 2-Methylmaleate + H2O (R03896, EC 4.2.1.35). Catalysed by 3-isopropylmalate/(R)-2-methylmalate dehydratase large subunit: leuC; 3-isopropylmalate/(R)-2-methylmalate dehydratase small subunit: leuD.
(3) 2-Methylmaleate => D-erythro-3-Methylmalate. 2-Methylmaleate + H2O <=> D-erythro-3-Methylmalate (R03898, EC 4.2.1.35). Catalysed by 3-isopropylmalate/(R)-2-methylmalate dehydratase large subunit: leuC; 3-isopropylmalate/(R)-2-methylmalate dehydratase small subunit: leuD.
(4) D-erythro-3-Methylmalate => 2-Oxobutanoate. 2-Oxobutanoate + CO2 + NADH + H+ <=> D-erythro-3-Methylmalate + NAD+ (R00994, EC 1.1.1.85). Catalysed by 3-isopropylmalate dehydrogenase: leuB.

Further reactions
  L-2-Aminoadipate => LysW-gamma-L-alpha-aminoadipate. L-2-Aminoadipate + alpha-Aminoadipate carrier protein LysW + ATP <=> LysW-gamma-L-alpha-aminoadipate + ADP + Orthophosphate (R09775, EC 6.3.2.43). Catalysed by [lysine-biosynthesis-protein LysW]---L-2-aminoadipate ligase: Jiend_51340.
  L-Aspartate => 4-Phospho-L-aspartate. ATP + L-Aspartate <=> ADP + 4-Phospho-L-aspartate (R00480, EC 2.7.2.4). Catalysed by aspartate kinase: ask (Jiend_31920).
  4-Phospho-L-aspartate => L-Aspartate 4-semialdehyde. L-Aspartate 4-semialdehyde + Orthophosphate + NADP+ <=> 4-Phospho-L-aspartate + NADPH + H+ (R02291, EC 1.2.1.11). Catalysed by aspartate-semialdehyde dehydrogenase: asd_1 (Jiend_31930), asd_2 (Jiend_40500).
  2-Oxoglutarate => Succinyl-CoA. 2 Reduced ferredoxin + Succinyl-CoA + CO2 + 2 H+ <=> 2 Oxidized ferredoxin + 2-Oxoglutarate + CoA (R01197, EC 1.2.7.11, 1.2.7.3). Catalysed by 2-oxoglutarate/2-oxoacid ferredoxin oxidoreductase subunit alpha: Jiend_21880; 2-oxoglutarate/2-oxoacid ferredoxin oxidoreductase subunit beta: Jiend_21890.
  2-Oxoglutarate => Succinyl-CoA. 2-Oxoglutarate + CoA + NAD+ <=> Succinyl-CoA + CO2 + NADH + H+ (R08549, EC 1.2.1.105). Catalysed by dihydrolipoyl dehydrogenase: pdhD_2 (Jiend_44710); multifunctional 2-oxoglutarate metabolism enzyme: kgd (Jiend_38860).
  2-Oxoadipate => Glutaryl-CoA. 2-Oxoadipate + CoA + NAD+ <=> Glutaryl-CoA + CO2 + NADH + H+ (R01933, EC 1.2.1.-). Catalysed by dihydrolipoyl dehydrogenase: pdhD_2.
  2-Oxoadipate <=> L-2-Aminoadipate. L-2-Aminoadipate + 2-Oxoglutarate <=> 2-Oxoadipate + L-Glutamate (R01939, EC 2.6.1.39). Catalysed by 2-aminoadipate transaminase: Jiend_28520, Jiend_29700.
  Pyruvate => Acetyl-CoA. Pyruvate + CoA + NAD+ <=> Acetyl-CoA + CO2 + NADH + H+ (R00209, EC 1.2.1.104). Catalysed by pyruvate dehydrogenase E1 component: Jiend_14960, Jiend_43840; dihydrolipoyl dehydrogenase: pdhD_2; pyruvate dehydrogenase E2 component (dihydrolipoyllysine-residue acetyltransferase): Jiend_44700.
  Pyruvate => Acetyl-CoA. 2 Reduced ferredoxin + Acetyl-CoA + CO2 + 2 H+ <=> 2 Oxidized ferredoxin + Pyruvate + CoA (R01196, EC 1.2.7.11). Catalysed by 2-oxoglutarate/2-oxoacid ferredoxin oxidoreductase subunit alpha: Jiend_21880; 2-oxoglutarate/2-oxoacid ferredoxin oxidoreductase subunit beta: Jiend_21890.
  3-Methyl-2-oxobutanoic acid => 2-Methylpropanoyl-CoA. 3-Methyl-2-oxobutanoic acid + CoA + NAD+ <=> 2-Methylpropanoyl-CoA + CO2 + NADH + H+ (R01210, EC 1.2.1.25). Catalysed by 2-oxoisovalerate dehydrogenase E1 component subunit alpha: pdhA_1 (Jiend_01250), pdhA_2 (Jiend_27310); 2-oxoisovalerate dehydrogenase E1 component subunit beta: Jiend_01240, Jiend_27320; dihydrolipoyl dehydrogenase: pdhD_2; 2-oxoisovalerate dehydrogenase E2 component (dihydrolipoyl transacylase): Jiend_01230, Jiend_27330; 2-oxoisovalerate dehydrogenase E1 component: Jiend_43870.
  2-Oxobutanoate <=> (S)-2-Aminobutanoate. (S)-2-Aminobutanoate + 2-Oxoglutarate <=> 2-Oxobutanoate + L-Glutamate (R10991, EC 2.6.1.42). Catalysed by branched-chain amino acid aminotransferase: Jiend_14460.
  (S)-3-Methyl-2-oxopentanoic acid => (S)-2-Methylbutanoyl-CoA. (S)-3-Methyl-2-oxopentanoic acid + CoA + NAD+ <=> (S)-2-Methylbutanoyl-CoA + CO2 + NADH + H+ (R03171, EC 1.2.1.25). Catalysed by 2-oxoisovalerate dehydrogenase E1 component subunit alpha: pdhA_1, pdhA_2; 2-oxoisovalerate dehydrogenase E1 component subunit beta: Jiend_01240, Jiend_27320; dihydrolipoyl dehydrogenase: pdhD_2; 2-oxoisovalerate dehydrogenase E2 component (dihydrolipoyl transacylase): Jiend_01230, Jiend_27330; 2-oxoisovalerate dehydrogenase E1 component: Jiend_43870.
  alpha-Isopropylmalate => (2R,3S)-3-Isopropylmalate. (2R,3S)-3-Isopropylmalate <=> alpha-Isopropylmalate (R10170, EC 4.2.1.33). Catalysed by 3-isopropylmalate/(R)-2-methylmalate dehydratase large subunit: leuC; 3-isopropylmalate/(R)-2-methylmalate dehydratase small subunit: leuD.
  (2R,3S)-3-Isopropylmalate => 4-Methyl-2-oxopentanoate. (2R,3S)-3-Isopropylmalate + NAD+ <=> 4-Methyl-2-oxopentanoate + CO2 + NADH + H+ (R10052, EC 1.1.1.85). Catalysed by 3-isopropylmalate dehydrogenase: leuB.
  4-Methyl-2-oxopentanoate <=> L-Leucine. L-Leucine + 2-Oxoglutarate <=> 4-Methyl-2-oxopentanoate + L-Glutamate (R01090, EC 2.6.1.42). Catalysed by branched-chain amino acid aminotransferase: Jiend_14460.
  4-Methyl-2-oxopentanoate => 3-Methylbutanoyl-CoA. 4-Methyl-2-oxopentanoate + CoA + NAD+ <=> 3-Methylbutanoyl-CoA + CO2 + NADH + H+ (R01651, EC 1.2.1.25). Catalysed by 2-oxoisovalerate dehydrogenase E1 component subunit alpha: pdhA_1, pdhA_2; 2-oxoisovalerate dehydrogenase E1 component subunit beta: Jiend_01240, Jiend_27320; dihydrolipoyl dehydrogenase: pdhD_2; 2-oxoisovalerate dehydrogenase E2 component (dihydrolipoyl transacylase): Jiend_01230, Jiend_27330; 2-oxoisovalerate dehydrogenase E1 component: Jiend_43870.
  L-Alanine <=> Pyruvate. L-Alanine + Glyoxylate <=> Pyruvate + Glycine (R00369, EC 2.6.1.-). Catalysed by 2-aminoadipate transaminase: Jiend_28520, Jiend_29700.
  2-(2'-Methylthio)ethylmalic acid <=> 3-(2'-Methylthio)ethylmalic acid (R08620, EC 4.2.1.170). Catalysed by 3-isopropylmalate/(R)-2-methylmalate dehydratase large subunit: leuC.
  Links 2-Oxo-5-methylthiopentanoic acid and Homomethionine. 2-Oxo-5-methylthiopentanoic acid + L-Amino acid <=> Homomethionine + 2-Oxo acid (R08622, EC 2.6.1.-). Catalysed by branched-chain amino acid aminotransferase: Jiend_14460.
  2-(3'-Methylthio)propylmalic acid <=> 3-(3'-Methylthio)propylmalic acid (R08624, EC 4.2.1.170). Catalysed by 3-isopropylmalate/(R)-2-methylmalate dehydratase large subunit: leuC.
  Links 2-Oxo-6-methylthiohexanoic acid and Dihomomethionine. 2-Oxo-6-methylthiohexanoic acid + L-Amino acid <=> Dihomomethionine + 2-Oxo acid (R08626, EC 2.6.1.-). Catalysed by branched-chain amino acid aminotransferase: Jiend_14460.
  2-(4'-Methylthio)butylmalic acid <=> 3-(4'-Methylthio)butylmalic acid (R08628, EC 4.2.1.170). Catalysed by 3-isopropylmalate/(R)-2-methylmalate dehydratase large subunit: leuC.
  2-(5'-Methylthio)pentylmalic acid <=> 3-(5'-Methylthio)pentylmalic acid (R08634, EC 4.2.1.170). Catalysed by 3-isopropylmalate/(R)-2-methylmalate dehydratase large subunit: leuC.
  2-(6'-Methylthio)hexylmalic acid <=> 3-(6'-Methylthio)hexylmalic acid (R08641, EC 4.2.1.170). Catalysed by 3-isopropylmalate/(R)-2-methylmalate dehydratase large subunit: leuC.
  2-(7'-Methylthio)heptylmalic acid <=> 3-(7'-Methylthio)heptylmalic acid (R08645, EC 4.2.1.170). Catalysed by 3-isopropylmalate/(R)-2-methylmalate dehydratase large subunit: leuC.

This pathway is 2-Oxocarboxylic acid metabolism - Micromonospora endophytica.
KEGG pathway meno01210
Class: Pathway map

Modules complete in this genome
  Valine/isoleucine biosynthesis, pyruvate => valine / 2-oxobutanoate => isoleucine (M00019)
  Ornithine biosynthesis, glutamate => ornithine (M00028)
  Citrate cycle, first carbon oxidation, oxaloacetate => 2-oxoglutarate (M00010)
  Citrate cycle, second carbon oxidation, 2-oxoglutarate => oxaloacetate (M00011)
  Leucine biosynthesis, 2-oxoisovalerate => 2-oxoisocaproate (M00432)
  Pyruvate oxidation, pyruvate => acetyl-CoA (M00307)
